Esicyc (sthiele/pyasp): L-tryptophan degradation V (side chain pathway)
Organism: an organism or community that the file does not name
3 reactions.
The model file names no subsystems; reactions are grouped by the subsystem or pathway that their identifiers have in BiGG, VMH, KEGG or MetaCyc, so a group may be only a fragment of its pathway.

1. RXN-5442
   indole-3-glycol aldehyde: C10H9NO2 + H2O: H2O + an oxidized electron acceptor: <-> indole-3-glycolate: C10H8NO3 + a reduced electron acceptor: H2an oxidized electron acceptor  (CCO-CYTOSOL)

2. RXN-5445
   indole-3-glyoxal: C10H7NO2 + H2O: H2O + an oxidized electron acceptor: <-> indole-3-glyoxylate: C10H6NO3 + a reduced electron acceptor: H2an oxidized electron acceptor  (CCO-CYTOSOL)

3. Indole-3-acetaldehyde:NAD+ oxidoreductase (RXN-5581)
   indole acetaldehyde: C10H9NO + NAD(P)+: + H2O: H2O <-> indole-3-acetate: C10H8NO2 + NAD(P)H: HNAD(P)+ + H+: H  (CCO-CYTOSOL)